Exchange and demand reactions in Escherichia coli str. K-12 substr. MG1655
Subsystem of Published model iJO1366, a genome-scale metabolic model of Escherichia coli str. K-12 substr. MG1655. It holds 324 reactions.

Boundary reactions, extracellular, leaves the system: (R)-Propane-1,2-diol; (S)-Propane-1,2-diol; 1,4-alpha-D-glucan; 1,5-Diaminopentane; 2',3'-Cyclic AMP; 2',3'-Cyclic CMP; 2',3'-Cyclic GMP; 2',3'-Cyclic UMP; 2,3-diaminopropionate; meso-2,6-Diaminoheptanedioate; 2-Dehydro-3-deoxy-D-gluconate; 3,4-Dihydroxyphenylacetaldehyde; 3'-AMP; 3'-cmp; 3'-GMP; 3-hydroxycinnamic acid; 3-Hydroxypropanoate; 3-(3-hydroxy-phenyl)propionate; 3'-UMP; 4-Aminobutanoate; 4-Hydroxyphenylacetaldehyde; 5-Dehydro-D-gluconate; 5-Methylthio-D-ribose; L-alanine-D-glutamate; L-alanine-D-glutamate-meso-2,6-diaminoheptanedioate; L-alanine-D-glutamate-meso-2,6-diaminoheptanedioate-D-alanine; L-alanine-L-glutamate; Acetate; Acetoacetate; Acetaldehyde; N-Acetyl-D-galactosamine; N-Acetyl-D-galactosamine 1-phosphate; N-Acetyl-D-glucosamine; N-Acetyl-D-glucosamine 1-phosphate; N-Acetyl-D-mannosamine; N-Acetylmuramate; N-Acetylneuraminate; 4-Amino-4-deoxy-L-arabinose modified core oligosaccharide lipid A; O-Acetyl-L-serine; Adenine; Adenosine; Adenosylcobalamin; silver; Agmatine; 2-Oxoglutarate; beta-Alanine; D-Alanine; L-Alanine; D-Alanyl-D-alanine; D-Allose; Allantoin; AMP; N-Acetyl-D-glucosamine(anhydrous)N-Acetylmuramic acid; L-Arabinose; Arbutin; aerobactin minus Fe3; Aerobactin; L-Arginine; L-Ascorbate; L-Asparagine; arsenite; L-Aspartate; Biotin; Butyrate (n-C4:0); butanesulfonate; Cobinamide; Cadmium; Cys-Gly; Choline; N,N'-diacetylchitobiose; Citrate; Chloramphenicol; CMP; core oligosaccharide lipid A; core oligosaccharide lipid A diphosphate; coprogen; coprogen unloaded (no Fe(III)); L-Carnitine; D-Carnitine; Cytosine; Cu+; Hydrogen cyanide; Cyanate; D-Cysteine; L-Cysteine; Cytidine; Deoxyadenosine; dAMP; Decanoate (n-C10:0); dCMP; Deoxycytidine; Dodecanoate (n-C12:0); dGMP; Deoxyguanosine; Dihydroxyacetone; dIMP; Deoxyinosine; Dimethyl sulfide; Dimethyl sulfoxide; Dopamine; doxorubicin; dTMP; dUMP; Deoxyuridine; (enterobacterial common antigen)x4 core oligosaccharide lipid A; phosphoethanolamine KDO(2)-lipid (A); Enterochelin; Ethanolamine; ethanesulfonate; Ethanol; D-Fructose 6-phosphate; Formaldehyde; Fe(III)dicitrate; ferric 2,3-dihydroxybenzoylserine; Fe(III)hydroxamate; Fe(III)hydoxamate, unloaded; Ferrichrome; Ferrichrome minus Fe(III); Fe-enterobactin; ferroxamine; ferroxamine minus Fe(3); Formate; D-Fructose; fructoselysine; D-Fructuronate; L-Fucose; Fumarate; fusidic acid; D-Glucose 1-phosphate; sn-Glycero-3-phosphocholine; sn-Glycero-3-phosphoethanolamine; Glycerophosphoglycerol; sn-Glycero-3-phospho-1-inositol; Glycerophosphoserine; D-Glucose 6-phosphate; D-Galactose; beta D-Galactose; alpha-D-Galactose 1-phosphate; D-Galactarate; D-Galactonate; L-Galactonate; Galactitol; D-Galacturonate; D-Glucosamine; D-Glucosamine 6-phosphate; gamma-butyrobetaine; GDP; D-Gluconate; D-Glucarate; D-Glucuronate.
Boundary reactions, extracellular, leaves the system: D-Glucuronate 1-phosphate; L-Glutamine; L-Glutamate; Glycine; D-Glyceraldehyde; Glycine betaine; Glycerol; (R)-Glycerate; Glycerol 2-phosphate; Glycerol 3-phosphate; Glycolate; GMP; Guanosine; Oxidized glutathione; Reduced glutathione; GTP; Guanine; H2; Hydrogen peroxide; Hydrogen sulfide; hepta-acylated core oligosaccharide lipid A (E. coli); hepta-acylated KDO(2)-lipid (A); Hexadecanoate (n-C16:0); Hexadecenoate (n-C16:1); Hg2+; L-Histidine; L-Homoserine; Hexanoate (n-C6:0); Hypoxanthine; L-Idonate; L-Isoleucine; IMP; Indole; myo-Inositol; Inosine; Isethionic acid; KDO(2)-lipid IV(A); D-Lactate; L-Lactate; Lactose; L-Leucine; KDO(2)-lipid (A); cold adapted KDO(2)-lipid (A); Lipoate; L-Lysine; L-Lyxose; D-Malate; L-Malate; Maltose; Maltohexaose; Maltopentaose; Maltotriose; Maltotetraose; D-Mannose; D-Mannose 6-phosphate; 2(alpha-D-Mannosyl)-D-glycerate; Melibiose; Methanol; D-Methionine; L-Methionine; L-methionine-R-sulfoxide; L-Methionine Sulfoxide; minocycline; myo-Inositol hexakisphosphate; S-Methyl-L-methionine; D-Mannitol; methanesulfonate; Nitrous oxide; Nicotinate; NMN; Nitric oxide; Nitrite; Nitrate; novobiocin; (O16 antigen)x4 core oligosaccharide lipid A; Superoxide anion; octadecanoate (n-C18:0); octadecenoate (n-C18:1); octanoate (n-C8:0); Ornithine; Orotate; Phenylacetaldehyde; Phenethylamine; L-Phenylalanine; Protoheme; (R)-Pantothenate; Propionate (n-C3:0); Propanal; Phenylpropanoate; Phosphonate; L-Proline; L-Prolinylglycine; psicoselysine; O-Phospho-L-serine; Putrescine; Pyridoxamine; Pyridoxal; Pyridoxine; Pyruvate; Quinate; alpha-D-Ribose 5-phosphate; rifampin; D-Ribose; L-Rhamnose; D-Sorbitol; D-Serine; L-Serine; Shikimate; sulfur dioxide; Sulfite; Spermidine; Succinate; Sucrose; sulfoacetate; D-tartrate; L-tartrate; Taurine; Thiocyanate; Thiamin; L-Threonine; L-Threonine O-3-phosphate; Thymine; Thymidine; trimethylamine; Trimethylamine N-oxide; Trehalose; L-Tryptophan; Thiosulfate; tetradecanoate (n-C14:0); tetradecenoate (n-C14:1); tetracycline; Tyramine; L-Tyrosine; Phosphotyrosine; UDP-N-acetyl-D-glucosamine; UDP-N-acetyl-D-galactosamine; UDPglucose; UDPgalactose; UDP-D-glucuronate; UMP; Uracil; Urea; Uridine; L-Valine; Xanthine; Xanthosine 5'-phosphate; Xanthosine; D-Xylose; L-Xylulose.
Boundary reactions, extracellular, both ways: Calcium; Cob(I)alamin; Chloride; CO2; Co2+; Cu2+; Fe2+; Fe3+; D-Glucose; H+; H2O; potassium; magnesium; Mn2+; Molybdate; Sodium; Ammonium; nickel; O2; Phosphate; Selenate; selenite; Sulfate; tungstate; Zinc.